toluene degradation to benzoate in Enterobacter hormaechei
Subsystem of Enterobacter-Hormaechei (paromita98/RECONSTRUCTION-OF-GENOME-SCALE-METABOLIC-MODEL), a genome-scale metabolic model of Enterobacter hormaechei. It holds 8 reactions and 13 genes.

reaction | equation | compartment | EC | gene rule | PMID
4-hydroxybenzaldehyde:NAD+ oxidoreductase | H2O + NAD + p-Hydroxybenzaldehyde <=> 2 H+ + NADH + 4-Hydroxybenzoate | cytosol | 1.2.1.28 | NZ_CP035385_1_1187028_1185559 or NZ_CP035385_1_2208910_2210385 or NZ_CP035385_1_2338123_2339532 or NZ_CP035385_1_3870163_3868730 or NZ_CP035385_1_4301117_4299681 or NZ_CP035385_1_4646031_4644496 or NZ_CP035385_1_571701_573122 or NZ_CP035385_1_590638_589175 | -
Benzaldehyde:NAD+ oxidoreductase | H2O + NAD + Benzaldehyde <=> 2 H+ + NADH + Benzoate | cytosol | 1.2.1.29 | NZ_CP035385_1_1187028_1185559 or NZ_CP035385_1_2208910_2210385 or NZ_CP035385_1_2261572_2263008 or NZ_CP035385_1_2338123_2339532 or NZ_CP035385_1_2487353_2485905 or NZ_CP035385_1_3870163_3868730 or NZ_CP035385_1_4301126_4299681 or NZ_CP035385_1_571701_573122 or NZ_CP035385_1_590638_589175 | -
Phenylethylalcohol:NAD+ oxidoreductase | NAD + 2-phenylethanol <=> H+ + NADH + alpha-Tolualdehyde | cytosol | 1.1.1.1 | NZ_CP035385_1_2650316_2652928 or NZ_CP035385_1_4024958_4026064 | -
4-Hydroxyphenylethanol:NAD+ oxidoreductase | NAD + Tyrosol <=> H+ + NADH + 4-Hydroxyphenylacetaldehyde | cytosol | 1.1.1.1 | NZ_CP035385_1_2650316_2652928 or NZ_CP035385_1_4024958_4026064 | -
p-Methylbenzaldehyde:NADP+ oxidoreductase | H2O + NADP + p-Tolualdehyde <=> 2 H+ + NADPH + Toluate | cytosol | 1.2.1.28 | NZ_CP035385_1_2208910_2210385 or NZ_CP035385_1_2338123_2339532 or NZ_CP035385_1_571701_573122 | -
rxn03934 | H2O + NADP + o-Tolualdehyde <=> 2 H+ + NADPH + o-Toluate | cytosol | 1.2.1.28 | NZ_CP035385_1_2208910_2210385 or NZ_CP035385_1_2338123_2339532 or NZ_CP035385_1_571701_573122 | -
rxn03935 | H2O + NADP + m-Tolualdehyde <=> 2 H+ + NADPH + m-toluate | cytosol | 1.2.1.28 | NZ_CP035385_1_2208910_2210385 or NZ_CP035385_1_2338123_2339532 or NZ_CP035385_1_571701_573122 | -
3-hydroxybenzaldehyde:NAD+ oxidoreductase | H2O + NAD + 3-Hydroxybenzaldehyde <=> 2 H+ + NADH + 3-Hydroxybenzoate | cytosol | 1.2.1.28 | NZ_CP035385_1_1187028_1185559 or NZ_CP035385_1_2208910_2210385 or NZ_CP035385_1_2338123_2339532 or NZ_CP035385_1_3870163_3868730 or NZ_CP035385_1_4301117_4299681 or NZ_CP035385_1_4646031_4644496 or NZ_CP035385_1_571701_573122 or NZ_CP035385_1_590638_589175 | -

Genes: NZ_CP035385_1_1187028_1185559, NZ_CP035385_1_2208910_2210385, NZ_CP035385_1_2338123_2339532, NZ_CP035385_1_3870163_3868730, NZ_CP035385_1_4301117_4299681, NZ_CP035385_1_4646031_4644496, NZ_CP035385_1_571701_573122, NZ_CP035385_1_590638_589175, NZ_CP035385_1_2261572_2263008, NZ_CP035385_1_2487353_2485905, NZ_CP035385_1_4301126_4299681, NZ_CP035385_1_2650316_2652928, NZ_CP035385_1_4024958_4026064